Pathway: Microbial metabolism in diverse environments - Bradyrhizobium barranii subsp. barranii (part 2 of 3)
KEGG pathway bban01120
Organism: Bradyrhizobium barranii subsp. barranii (Prokaryotes > Bacteria > Alphaproteobacteria > Bradyrhizobium)
Projected from a reference pathway through KEGG orthologs, so not all of it need apply to this organism.

Further reactions
- 3-Oxopropanoate <=> Acetyl-CoA. 3-Oxopropanoate + CoA + NAD+ <=> Acetyl-CoA + CO2 + NADH + H+ (R00705, EC 1.2.1.18, 1.2.1.27). Catalysed by malonate-semialdehyde dehydrogenase (acetylating) / methylmalonate-semialdehyde dehydrogenase: J4G43_020460, J4G43_022155.
- 3-Oxopropanoate <=> Acetyl-CoA. 3-Oxopropanoate + CoA + NADP+ <=> Acetyl-CoA + CO2 + NADPH + H+ (R00706, EC 1.2.1.18). Catalysed by malonate-semialdehyde dehydrogenase (acetylating) / methylmalonate-semialdehyde dehydrogenase: J4G43_020460, J4G43_022155.
- D-Fructose 6-phosphate <=> D-Fructose 1,6-bisphosphate. ATP + D-Fructose 6-phosphate <=> ADP + D-Fructose 1,6-bisphosphate (R00756, EC 2.7.1.11). Catalysed by ATP-dependent phosphofructokinase / diphosphate-dependent phosphofructokinase: J4G43_012460.
- Oxaloacetate <=> Phosphoenolpyruvate. ATP + Oxaloacetate <=> ADP + Phosphoenolpyruvate + CO2 (R00341, EC 4.1.1.49). Catalysed by phosphoenolpyruvate carboxykinase (ATP): J4G43_048740.
- Methanol <=> Formaldehyde. Methanol + 2 Ferricytochrome cL <=> Formaldehyde + 2 Ferrocytochrome cL + 2 H+ (R01146, EC 1.1.2.10). Catalysed by lanthanide-dependent methanol dehydrogenase: J4G43_037130.
- Thiosulfate <=> Sulfate. Thiosulfate + 5 H2O + 8 Ferricytochrome c <=> 2 Sulfate + 8 Ferrocytochrome c + 10 H+ (R10151). Catalysed by L-cysteine S-thiosulfotransferase: soxA (J4G43_015730), soxA (J4G43_051020); L-cysteine S-thiosulfotransferase: soxX (J4G43_015745), soxX (J4G43_051005); S-sulfosulfanyl-L-cysteine sulfohydrolase: soxB (J4G43_051030); sulfane dehydrogenase subunit SoxC: soxC (J4G43_036640), soxC (J4G43_042470); sulfur-oxidizing protein SoxY: J4G43_015740, J4G43_037035, soxY (J4G43_051010); sulfur-oxidizing protein SoxZ: soxZ (J4G43_015735), soxZ (J4G43_051015); S-disulfanyl-L-cysteine oxidoreductase SoxD: J4G43_036635, J4G43_042475.
- Hydrogen sulfide <=> Sulfur. Hydrogen sulfide + 2 Ferricytochrome c <=> Sulfur + 2 Ferrocytochrome c + 2 H+ (R09499, EC 1.8.2.3). Catalysed by sulfide dehydrogenase [flavocytochrome c] flavoprotein chain: J4G43_015750.
- Nitric oxide <=> Nitrous oxide. 2 Nitric oxide + 2 Ferrocytochrome c + 2 H+ <=> Nitrous oxide + 2 Ferricytochrome c + H2O (R00294, EC 1.7.2.5). Catalysed by nitric oxide reductase subunit C: J4G43_018590; nitric oxide reductase subunit B: J4G43_018595.
- Acetaldehyde <=> Acetate. Acetaldehyde + NAD+ + H2O <=> Acetate + NADH + H+ (R00710, EC 1.2.1.3). Catalysed by aldehyde dehydrogenase (NAD+): J4G43_007875, J4G43_016210, J4G43_020800, J4G43_034565.
- Acetaldehyde <=> Acetate. Acetaldehyde + NADP+ + H2O <=> Acetate + NADPH + H+ (R00711, EC 1.2.1.-). Catalysed by aldehyde dehydrogenase: J4G43_028955.
- Acetylene <=> Ethylene. Acetylene + Reduced ferredoxin + 2 H+ + ATP + H2O <=> Ethylene + Oxidized ferredoxin + ADP + Orthophosphate (R05496, EC 1.18.6.1). Catalysed by nitrogenase molybdenum-iron protein alpha chain: nifD (J4G43_045280); nitrogenase iron protein NifH: nifH (J4G43_045160); nitrogenase molybdenum-iron protein beta chain: nifK (J4G43_045275).
- Glycolate <=> Glyoxylate. Glycolate + NADP+ <=> Glyoxylate + NADPH + H+ (R00465, EC 1.1.1.79). Catalysed by glyoxylate/hydroxypyruvate reductase: J4G43_009490, J4G43_041325.
- Glycolate <=> Glyoxylate. Glycolate + Oxygen <=> Glyoxylate + Hydrogen peroxide (R00475, EC 1.1.3.15). Catalysed by glycolate dehydrogenase FAD-linked subunit: J4G43_008160; glycolate dehydrogenase FAD-binding subunit: J4G43_008175; glycolate dehydrogenase iron-sulfur subunit: glcF (J4G43_008180).
- Glycolate <=> Glyoxylate. Glycolate + Acceptor <=> Glyoxylate + Reduced acceptor (R00476, EC 1.1.99.14). Catalysed by glycolate dehydrogenase FAD-linked subunit: J4G43_008160; glycolate dehydrogenase FAD-binding subunit: J4G43_008175; glycolate dehydrogenase iron-sulfur subunit: glcF.
- Glycolate <=> Glyoxylate. Glycolate + NAD+ <=> Glyoxylate + NADH + H+ (R00717, EC 1.1.1.26). Catalysed by glyoxylate reductase: J4G43_000360.
- Succinate + 2-Hydroxy-2,4-pentadienoate <=> 2-Hydroxy-6-oxonona-2,4-diene-1,9-dioate. 2-Hydroxy-2,4-pentadienoate + Succinate <=> 2-Hydroxy-6-oxonona-2,4-diene-1,9-dioate + H2O (R02603, EC 3.7.1.14). Catalysed by 2-hydroxy-6-oxonona-2,4-dienedioate hydrolase: J4G43_002835.
- Fumarate + Acetoacetate <=> 4-Fumarylacetoacetate. Acetoacetate + Fumarate <=> 4-Fumarylacetoacetate + H2O (R01364, EC 3.7.1.2). Catalysed by fumarylacetoacetase: fahA (J4G43_003575).
- (S)-Malate <=> Glyoxylate. (S)-Malate + CoA <=> Acetyl-CoA + H2O + Glyoxylate (R00472, EC 2.3.3.9). Catalysed by malate synthase: J4G43_046445.
- Pyruvate <=> Phosphoenolpyruvate. ATP + Pyruvate <=> ADP + Phosphoenolpyruvate (R00200, EC 2.7.1.40). Catalysed by pyruvate kinase: pyk (J4G43_009725).
- Pyruvate <=> Acetyl-CoA. Pyruvate + CoA + NAD+ <=> Acetyl-CoA + CO2 + NADH + H+ (R00209, EC 1.2.1.104). Catalysed by pyruvate dehydrogenase E1 component subunit alpha: pdhA (J4G43_028945); pyruvate dehydrogenase E1 component subunit beta: J4G43_028940; pyruvate dehydrogenase E1 component: J4G43_016205; dihydrolipoyl dehydrogenase: lpdA (J4G43_002150), lpdA (J4G43_028915); pyruvate dehydrogenase E2 component (dihydrolipoyllysine-residue acetyltransferase): J4G43_028925.
- Pyruvate + Succinate semialdehyde <=> 2,4-Dihydroxyhept-2-enedioate. Succinate semialdehyde + Pyruvate <=> 2,4-Dihydroxyhept-2-enedioate (R01647, EC 4.1.2.52). Catalysed by 4-hydroxy-2-oxoheptanedioate aldolase: J4G43_016995, J4G43_034180.
- Succinate semialdehyde <=> Succinate. Succinate semialdehyde + NAD+ + H2O <=> Succinate + NADH + H+ (R00713, EC 1.2.1.16). Catalysed by succinate-semialdehyde dehydrogenase / glutarate-semialdehyde dehydrogenase: J4G43_000150, J4G43_014795.
- Succinate semialdehyde <=> Succinate. Succinate semialdehyde + NADP+ + H2O <=> Succinate + NADPH + H+ (R00714, EC 1.2.1.16, 1.2.1.79). Catalysed by succinate-semialdehyde dehydrogenase / glutarate-semialdehyde dehydrogenase: J4G43_000150, J4G43_014795.
- (S)-3-Hydroxybutanoyl-CoA <=> Acetoacetyl-CoA. (S)-3-Hydroxybutanoyl-CoA + NADP+ <=> Acetoacetyl-CoA + NADPH + H+ (R01976, EC 1.1.1.157). Catalysed by 3-hydroxybutyryl-CoA dehydrogenase: J4G43_006895, J4G43_036470, J4G43_037180.
- 4-Methylcatechol <=> 3-Methyl-cis,cis-hexadienedioate. 4-Methylcatechol + Oxygen <=> 3-Methyl-cis,cis-hexadienedioate (R05299, EC 1.13.11.1). Catalysed by catechol 1,2-dioxygenase: J4G43_051475.
- 3-Methyl-cis,cis-hexadienedioate <=> 3-Methylmuconolactone (R09229, EC 5.5.1.1). Catalysed by muconate cycloisomerase: J4G43_004225.
- L-Glutamate <=> L-Glutamine. 2 L-Glutamate + NADP+ <=> L-Glutamine + 2-Oxoglutarate + NADPH + H+ (R00114, EC 1.4.1.13). Catalysed by glutamate synthase (NADPH) large chain: gltB; glutamate synthase (NADPH) small chain: J4G43_007505.
- L-Glutamate <=> 2-Oxoglutarate. L-Glutamate + NAD+ + H2O <=> 2-Oxoglutarate + Ammonia + NADH + H+ (R00243, EC 1.4.1.2, 1.4.1.3). Catalysed by glutamate dehydrogenase (NAD(P)+): J4G43_022655; glutamate dehydrogenase: J4G43_004405.
- 2-Oxoglutarate <=> Succinyl-CoA. 2-Oxoglutarate + CoA + NAD+ <=> Succinyl-CoA + CO2 + NADH + H+ (R08549, EC 1.2.1.105). Catalysed by 2-oxoglutarate dehydrogenase E1 component: J4G43_002130; dihydrolipoyl dehydrogenase: lpdA; 2-oxoglutarate dehydrogenase E2 component (dihydrolipoamide succinyltransferase): odhB (J4G43_002135).
- 4-Aminobutanoate <=> Succinate semialdehyde. 4-Aminobutanoate + Pyruvate <=> Succinate semialdehyde + L-Alanine (R10178, EC 2.6.1.96). Catalysed by 4-aminobutyrate---pyruvate transaminase: J4G43_023480.
- L-Glutamate <=> L-Glutamyl-tRNA(Glu). tRNA(Glu) + L-Glutamate + ATP <=> L-Glutamyl-tRNA(Glu) + Diphosphate + AMP (R05578, EC 6.1.1.17). Catalysed by glutamyl-tRNA synthetase: gltX (J4G43_029195).
- (S)-4-Amino-5-oxopentanoate <=> 5-Aminolevulinate. 5-Aminolevulinate <=> (S)-4-Amino-5-oxopentanoate (R02272, EC 5.4.3.8). Catalysed by glutamate-1-semialdehyde 2,1-aminomutase: J4G43_039370.
- 5-Aminolevulinate <=> Porphobilinogen. 2 5-Aminolevulinate <=> Porphobilinogen + 2 H2O (R00036, EC 4.2.1.24). Catalysed by porphobilinogen synthase: hemB (J4G43_030500).
- Porphobilinogen <=> Hydroxymethylbilane. 4 Porphobilinogen + H2O <=> Hydroxymethylbilane + 4 Ammonia (R00084, EC 2.5.1.61). Catalysed by hydroxymethylbilane synthase: hemC (J4G43_013195).
- Hydroxymethylbilane <=> Uroporphyrinogen III. Hydroxymethylbilane <=> Uroporphyrinogen III + H2O (R03165, EC 4.2.1.75). Catalysed by uroporphyrinogen-III synthase: J4G43_001520, J4G43_035650.
- Uroporphyrinogen III <=> Precorrin 2. 2 S-Adenosyl-L-methionine + Uroporphyrinogen III <=> 2 S-Adenosyl-L-homocysteine + Precorrin 2 (R03194, EC 2.1.1.107). Catalysed by uroporphyrin-III C-methyltransferase / precorrin-2 dehydrogenase / sirohydrochlorin ferrochelatase: cysG (J4G43_046430); uroporphyrin-III C-methyltransferase: cobA (J4G43_018890).
- Precorrin 2 <=> Sirohydrochlorin. Precorrin 2 + NAD+ <=> Sirohydrochlorin + NADH + H+ (R03947, EC 1.3.1.76). Catalysed by uroporphyrin-III C-methyltransferase / precorrin-2 dehydrogenase / sirohydrochlorin ferrochelatase: cysG.
- Isocitrate <=> Glyoxylate. Isocitrate <=> Succinate + Glyoxylate (R00479, EC 4.1.3.1). Catalysed by isocitrate/methylisocitrate lyase: J4G43_013455.
- 3-Phospho-D-glycerate <=> 3-Phosphonooxypyruvate. 3-Phospho-D-glycerate + NAD+ <=> 3-Phosphonooxypyruvate + NADH + H+ (R01513, EC 1.1.1.95). Catalysed by D-3-phosphoglycerate dehydrogenase / 2-oxoglutarate reductase: serA (J4G43_004555), serA (J4G43_008985), J4G43_010095, J4G43_016710, J4G43_018360, J4G43_027420, J4G43_038885, J4G43_041965.
- D-Fructose 6-phosphate <=> D-Erythrose 4-phosphate. D-Fructose 6-phosphate + Orthophosphate <=> Acetyl phosphate + D-Erythrose 4-phosphate + H2O (R00761, EC 4.1.2.22). Catalysed by xylulose-5-phosphate/fructose-6-phosphate phosphoketolase: J4G43_013870.
- D-Fructose 6-phosphate <=> D-Fructose 1,6-bisphosphate. Diphosphate + D-Fructose 6-phosphate <=> Orthophosphate + D-Fructose 1,6-bisphosphate (R00764, EC 2.7.1.90). Catalysed by ATP-dependent phosphofructokinase / diphosphate-dependent phosphofructokinase: J4G43_012460.
- D-Ribose 5-phosphate <=> 5-Phospho-alpha-D-ribose 1-diphosphate. ATP + D-Ribose 5-phosphate <=> AMP + 5-Phospho-alpha-D-ribose 1-diphosphate (R01049, EC 2.7.6.1). Catalysed by ribose-phosphate pyrophosphokinase: J4G43_008690.
- L-Lysine <=> N6-Hydroxy-L-lysine. L-Lysine + Oxygen + NADPH + H+ <=> N6-Hydroxy-L-lysine + NADP+ + H2O (R00448, EC 1.14.13.59). Catalysed by lysine N6-hydroxylase: J4G43_043230.
- D-Lysine <=> 6-Amino-2-oxohexanoate. D-Lysine + 2-Oxo acid <=> 6-Amino-2-oxohexanoate + D-Amino acid (R02851, EC 2.6.1.21). Catalysed by D-alanine transaminase: J4G43_007930.
- L-Serine <=> O-Acetyl-L-serine. L-Serine + Acetyl-CoA <=> O-Acetyl-L-serine + CoA (R00586, EC 2.3.1.30). Catalysed by serine O-acetyltransferase: J4G43_013040, J4G43_017900, J4G43_020290, cysE (J4G43_033495).
- Hydrogen sulfide + O-Acetyl-L-serine <=> Acetate + L-Cysteine. O-Acetyl-L-serine + Hydrogen sulfide <=> L-Cysteine + Acetate (R00897, EC 2.5.1.47). Catalysed by cysteine synthase: J4G43_025970, cysK (J4G43_028300).
- L-Serine <=> 5,10-Methylenetetrahydromethanopterin. L-Serine + 5,6,7,8-Tetrahydromethanopterin <=> 5,10-Methylenetetrahydromethanopterin + Glycine + H2O (R09099, EC 2.1.2.1). Catalysed by glycine hydroxymethyltransferase: J4G43_030470.
- 2-Phospho-D-glycerate <=> 3-Phospho-D-glycerate (R01518, EC 5.4.2.11). Catalysed by 2,3-bisphosphoglycerate-dependent phosphoglycerate mutase: J4G43_000920.
- alpha-D-Glucose 6-phosphate <=> beta-D-Fructose 6-phosphate (R02740, EC 5.3.1.9). Catalysed by transaldolase / glucose-6-phosphate isomerase: J4G43_041600.
- Homogentisate <=> 4-Maleylacetoacetate. Homogentisate + Oxygen <=> 4-Maleylacetoacetate (R02519, EC 1.13.11.5). Catalysed by homogentisate 1,2-dioxygenase: hmgA (J4G43_003570).
- 4-Maleylacetoacetate <=> 4-Fumarylacetoacetate (R03181, EC 5.2.1.2). Catalysed by maleylacetoacetate isomerase: maiA (J4G43_049160).
- Benzene-1,2,4-triol <=> 2-Maleylacetate. Benzene-1,2,4-triol + Oxygen <=> 2-Maleylacetate (R03891, EC 1.13.11.37). Catalysed by hydroxyquinol 1,2-dioxygenase: J4G43_016120, J4G43_019080.
- Benzene-1,2,4-triol <=> 3-Hydroxy-cis,cis-muconate. Benzene-1,2,4-triol + Oxygen <=> 3-Hydroxy-cis,cis-muconate (R04061, EC 1.13.11.37). Catalysed by hydroxyquinol 1,2-dioxygenase: J4G43_016120, J4G43_019080.
- 2,5-Dihydroxybenzoate <=> Maleylpyruvate. 2,5-Dihydroxybenzoate + Oxygen <=> Maleylpyruvate (R02656, EC 1.13.11.4). Catalysed by gentisate 1,2-dioxygenase: J4G43_019935.
- 3-Fumarylpyruvate <=> Fumarate + Pyruvate. 3-Fumarylpyruvate + H2O <=> Fumarate + Pyruvate (R01085, EC 3.7.1.20). Catalysed by fumarylpyruvate hydrolase: J4G43_035525, J4G43_041825.
- Phenol <=> Catechol. Phenol + Oxygen + NADPH + H+ <=> Catechol + NADP+ + H2O (R00815, EC 1.14.13.7). Catalysed by phenol 2-monooxygenase (NADPH): J4G43_024395.
- 3,4-Dihydroxybenzoate <=> 3-Carboxy-cis,cis-muconate. 3,4-Dihydroxybenzoate + Oxygen <=> 3-Carboxy-cis,cis-muconate (R01631, EC 1.13.11.3). Catalysed by protocatechuate 3,4-dioxygenase, alpha subunit: pcaG (J4G43_012820), pcaG (J4G43_051465); protocatechuate 3,4-dioxygenase, beta subunit: pcaH (J4G43_012815), pcaH (J4G43_051470).
- Formate <=> CO2. Formate + NAD+ <=> H+ + CO2 + NADH (R00519, EC 1.17.1.9). Catalysed by formate dehydrogenase major subunit: J4G43_000740, J4G43_012420, fdhF (J4G43_012735), fdhF (J4G43_018120); formate dehydrogenase iron-sulfur subunit: fdh3B (J4G43_000735), fdh3B (J4G43_012425), J4G43_018125; formate dehydrogenase subunit delta: J4G43_018110; formate dehydrogenase subunit gamma: J4G43_000730, J4G43_012430, J4G43_018130; formate dehydrogenase beta subunit: J4G43_012730.
- 4-Hydroxybenzoate <=> 3,4-Dihydroxybenzoate. 4-Hydroxybenzoate + Oxygen + NADPH + H+ <=> 3,4-Dihydroxybenzoate + NADP+ + H2O (R01298, EC 1.14.13.2). Catalysed by p-hydroxybenzoate 3-monooxygenase: pobA (J4G43_012835).
- 4-Hydroxybenzoate <=> 4-Hydroxybenzoyl-CoA. ATP + 4-Hydroxybenzoate + CoA <=> AMP + Diphosphate + 4-Hydroxybenzoyl-CoA (R01300, EC 6.2.1.27). Catalysed by 4-hydroxybenzoate-CoA ligase: J4G43_003765.
- Benzoyl-CoA <=> 2,3-Epoxy-2,3-dihydrobenzoyl-CoA. Benzoyl-CoA + NADPH + H+ + Oxygen <=> 2,3-Epoxy-2,3-dihydrobenzoyl-CoA + NADP+ + H2O (R09555, EC 1.14.13.208). Catalysed by benzoyl-CoA 2,3-epoxidase subunit B: boxB (J4G43_003790).
- 4-Hydroxybenzoate <=> 4-Hydroxybenzoyl-CoA. 4-Hydroxybenzoyl-CoA + H2O <=> 4-Hydroxybenzoate + CoA (R01301, EC 3.1.2.23). Catalysed by 4-hydroxybenzoyl-CoA thioesterase: J4G43_019945, J4G43_047485.
- Benzoate <=> Benzoyl-CoA. ATP + Benzoate + CoA <=> AMP + Diphosphate + Benzoyl-CoA (R01422, EC 6.2.1.25). Catalysed by 4-hydroxybenzoate-CoA ligase: J4G43_003765.
- 2,3-Dihydroxytoluene <=> 2-Hydroxy-6-keto-2,4-heptadienoate. 2,3-Dihydroxytoluene + Oxygen <=> 2-Hydroxy-6-keto-2,4-heptadienoate (R04089, EC 1.13.11.2). Catalysed by catechol 2,3-dioxygenase: J4G43_011070, J4G43_050980.
- 6-Hydroxynicotinate <=> 6-Oxo-1,4,5,6-tetrahydronicotinate. 6-Hydroxynicotinate + Reduced ferredoxin <=> 6-Oxo-1,4,5,6-tetrahydronicotinate + Oxidized ferredoxin (R03164, EC 1.3.7.1). Catalysed by 6-hydroxynicotinate reductase: J4G43_021100.
- 6-Oxo-1,4,5,6-tetrahydronicotinate <=> 2-Formylglutarate. 6-Oxo-1,4,5,6-tetrahydronicotinate + 2 H2O <=> 2-Formylglutarate + Ammonia (R07984, EC 3.5.2.18). Catalysed by enamidase: J4G43_021150.
- Formaldehyde <=> S-(Hydroxymethyl)glutathione. Glutathione + Formaldehyde <=> S-(Hydroxymethyl)glutathione (R06982, EC 4.4.1.22). Catalysed by S-(hydroxymethyl)glutathione synthase: gfa (J4G43_037145).
- S-(Hydroxymethyl)glutathione <=> S-Formylglutathione. S-(Hydroxymethyl)glutathione + NAD+ <=> S-Formylglutathione + NADH + H+ (R06983, EC 1.1.1.284). Catalysed by S-(hydroxymethyl)glutathione dehydrogenase / alcohol dehydrogenase: J4G43_037140, J4G43_048015.
- S-Formylglutathione <=> Formate. S-Formylglutathione + H2O <=> Formate + Glutathione (R00527, EC 3.1.2.12). Catalysed by S-formylglutathione hydrolase: fghA (J4G43_036980).
- 3-Cresol <=> 2,3-Dihydroxytoluene. 3-Cresol + Oxygen + NADPH + H+ <=> 2,3-Dihydroxytoluene + NADP+ + H2O (R03566, EC 1.14.13.7). Catalysed by phenol 2-monooxygenase (NADPH): J4G43_024395.
- D-Gluconic acid <=> 6-Phospho-D-gluconate. ATP + D-Gluconic acid <=> ADP + 6-Phospho-D-gluconate (R01737, EC 2.7.1.12). Catalysed by gluconokinase: J4G43_041620.
- D-Gluconic acid <=> 2-Keto-D-gluconic acid. D-Gluconic acid + FAD <=> 2-Keto-D-gluconic acid + FADH2 (R01741, EC 1.1.99.3). Catalysed by gluconate 2-dehydrogenase alpha chain: J4G43_030895; gluconate 2-dehydrogenase gamma chain: J4G43_030900.
- 2-Dehydro-3-deoxy-D-gluconate <=> (4S)-4,6-Dihydroxy-2,5-dioxohexanoate. 2-Dehydro-3-deoxy-D-gluconate + NAD+ <=> (4S)-4,6-Dihydroxy-2,5-dioxohexanoate + NADH + H+ (R01542, EC 1.1.1.127). Catalysed by 2-dehydro-3-deoxy-D-gluconate 5-dehydrogenase: J4G43_024980.
- L-Aspartate 4-semialdehyde <=> (2S,4S)-4-Hydroxy-2,3,4,5-tetrahydrodipicolinate. L-Aspartate 4-semialdehyde + Pyruvate <=> (2S,4S)-4-Hydroxy-2,3,4,5-tetrahydrodipicolinate + H2O (R10147, EC 4.3.3.7). Catalysed by 4-hydroxy-tetrahydrodipicolinate synthase: J4G43_004530, J4G43_014790, J4G43_015500, J4G43_021475, J4G43_030045, dapA (J4G43_030675), J4G43_032045, dapA (J4G43_041740).
- 2-Oxohept-3-enedioate <=> 2,4-Dihydroxyhept-2-enedioate. 2-Oxohept-3-enedioate + H2O <=> 2,4-Dihydroxyhept-2-enedioate (R04132, EC 4.2.1.-). Catalysed by 2-oxo-hept-3-ene-1,7-dioate hydratase: hpaH (J4G43_004750), hpaH (J4G43_016960).
- Pimeloyl-CoA <=> 6-Carboxyhex-2-enoyl-CoA. Pimeloyl-CoA + NAD+ <=> 6-Carboxyhex-2-enoyl-CoA + NADH + H+ (R05311, EC 1.3.1.62). Catalysed by pimeloyl-CoA dehydrogenase large subunit: pimC (J4G43_046775); pimeloyl-CoA dehydrogenase small subunit: pimD (J4G43_046770).
- 3-Hydroxypimeloyl-CoA <=> 3-Oxopimeloyl-CoA. 3-Hydroxypimeloyl-CoA + NAD+ <=> 3-Oxopimeloyl-CoA + NADH + H+ (R05305, EC 1.1.1.35). Catalysed by 3-hydroxyacyl-CoA dehydrogenase / enoyl-CoA hydratase / 3-hydroxybutyryl-CoA epimerase: J4G43_013330, J4G43_048690; 3-hydroxyacyl-CoA dehydrogenase: J4G43_046790.
- 3-Oxopimeloyl-CoA <=> Glutaryl-CoA. 3-Oxopimeloyl-CoA + CoA <=> Glutaryl-CoA + Acetyl-CoA (R05586, EC 2.3.1.16). Catalysed by acetyl-CoA acyltransferase: J4G43_007190, J4G43_008990, J4G43_046780.
- Xanthine <=> Urate. Xanthine + NAD+ + H2O <=> Urate + NADH + H+ (R02103, EC 1.17.1.4). Catalysed by xanthine dehydrogenase YagR molybdenum-binding subunit: J4G43_018385; xanthine dehydrogenase YagS FAD-binding subunit: J4G43_011565, J4G43_018390; xanthine dehydrogenase YagT iron-sulfur-binding subunit: J4G43_011560, J4G43_018395.
- (S)-Allantoin <=> Allantoate. (S)-Allantoin + H2O <=> Allantoate (R02425, EC 3.5.2.5). Catalysed by allantoinase: puuE (J4G43_036845).
- Urea <=> HCO3- + Ammonia. Urea + 2 H2O <=> HCO3- + 2 Ammonia (R13420, EC 3.5.1.5). Catalysed by urease subunit alpha: ureC (J4G43_046525), ureC (J4G43_047700); urease subunit beta: J4G43_046535, J4G43_047705; urease subunit gamma: J4G43_046540, J4G43_047715.
- Ammonia <=> L-Glutamine. ATP + L-Glutamate + Ammonia <=> ADP + Orthophosphate + L-Glutamine (R00253, EC 6.3.1.2). Catalysed by glutamine synthetase: J4G43_003725, J4G43_023720, glnA (J4G43_029840).
- Allantoate <=> (S)-Ureidoglycine. Allantoate + H2O <=> (S)-Ureidoglycine + Ammonia + CO2 (R02423, EC 3.5.3.9). Catalysed by allantoate deiminase: J4G43_036760.
- (S)-Allantoin <=> (R)(-)-Allantoin (R03925, EC 5.1.99.3). Catalysed by allantoin racemase: J4G43_033455.
- Urate <=> 5-Hydroxyisourate. Urate + NADH + H+ + Oxygen <=> 5-Hydroxyisourate + NAD+ + H2O (R09514, EC 1.14.13.113). Catalysed by FAD-dependent urate hydroxylase: J4G43_019000, J4G43_020265, J4G43_027210.
- Acrylic acid <=> Acrylamide. Acrylic acid + Ammonia <=> Acrylamide + H2O (R05551, EC 3.5.1.4). Catalysed by amidase: J4G43_011030, J4G43_016685, J4G43_018690, J4G43_029110, J4G43_034605, J4G43_034645, J4G43_041475, J4G43_048005, J4G43_050325, J4G43_050575, J4G43_051225.
- Acrylamide <=> Acrylonitrile. Acrylamide <=> Acrylonitrile + H2O (R05379, EC 4.2.1.84). Catalysed by nitrile hydratase subunit alpha: nthA (J4G43_026540); nitrile hydratase subunit beta: nthB (J4G43_026535).
- 3'-Phosphoadenylyl sulfate <=> Adenylyl sulfate. 3'-Phosphoadenylyl sulfate + H2O <=> Adenylyl sulfate + Orthophosphate (R00508, EC 3.1.3.7). Catalysed by 3'(2'), 5'-bisphosphate nucleotidase: J4G43_011420.
- Sulfite <=> Sulfate. Sulfite + H2O + 2 Ferricytochrome c <=> Sulfate + 2 Ferrocytochrome c + 2 H+ (R00528, EC 1.8.2.1). Catalysed by sulfite dehydrogenase (cytochrome) subunit B: J4G43_011155; sulfite dehydrogenase (cytochrome) subunit A: J4G43_011160.
- O-Succinyl-L-homoserine + Hydrogen sulfide <=> L-Homocysteine + Succinate (R01288, EC 2.5.1.-). Catalysed by O-succinylhomoserine sulfhydrylase: J4G43_003910.
- 3-Oxoadipate <=> 2-Maleylacetate. 3-Oxoadipate + NAD+ <=> 2-Maleylacetate + NADH + H+ (R02988, EC 1.3.1.32). Catalysed by maleylacetate reductase: J4G43_019095, J4G43_051100.
- 3-Oxoadipate <=> 2-Maleylacetate. 3-Oxoadipate + NADP+ <=> 2-Maleylacetate + NADPH + H+ (R02989, EC 1.3.1.32). Catalysed by maleylacetate reductase: J4G43_019095, J4G43_051100.
- Methanethiol <=> Dimethyl sulfide. S-Adenosyl-L-methionine + Methanethiol <=> S-Adenosyl-L-homocysteine + Dimethyl sulfide (R11546, EC 2.1.1.334). Catalysed by methanethiol S-methyltransferase: J4G43_033245, J4G43_034335, J4G43_048295.
- Anthranilate <=> Anthraniloyl-CoA. ATP + Anthranilate + CoA <=> AMP + Diphosphate + Anthraniloyl-CoA (R00982, EC 6.2.1.32). Catalysed by 2-aminobenzoate-CoA ligase: J4G43_036415.
- Anthraniloyl-CoA <=> 2-Amino-5-oxocyclohex-1-enecarbonyl-CoA. Anthraniloyl-CoA + Oxygen + 2 NADH + 2 H+ <=> 2-Amino-5-oxocyclohex-1-enecarbonyl-CoA + H2O + 2 NAD+ (R03998, EC 1.14.13.40). Catalysed by anthraniloyl-CoA monooxygenase: J4G43_020200.
- Anthraniloyl-CoA <=> 2-Amino-5-oxocyclohex-1-enecarbonyl-CoA. Anthraniloyl-CoA + Oxygen + 2 NADPH + 2 H+ <=> 2-Amino-5-oxocyclohex-1-enecarbonyl-CoA + H2O + 2 NADP+ (R03999, EC 1.14.13.40). Catalysed by anthraniloyl-CoA monooxygenase: J4G43_020200.
- Nitrogen <=> Ammonia. 16 ATP + Nitrogen + 8 Reduced ferredoxin + 8 H+ + 16 H2O <=> 16 Orthophosphate + 16 ADP + 8 Oxidized ferredoxin + 2 Ammonia + Hydrogen (R05185, EC 1.18.6.1). Catalysed by nitrogenase molybdenum-iron protein alpha chain: nifD; nitrogenase iron protein NifH: nifH; nitrogenase molybdenum-iron protein beta chain: nifK.
- Thiosulfate <=> Sulfite. Thiosulfate + Cyanide ion <=> Sulfite + Thiocyanate (R01931, EC 2.8.1.1). Catalysed by thiosulfate/3-mercaptopyruvate sulfurtransferase: J4G43_014095, sseA (J4G43_041195).
- Parapyruvate <=> Pyruvate. Parapyruvate <=> 2 Pyruvate (R00008, EC 4.1.3.17). Catalysed by 4-hydroxy-4-methyl-2-oxoglutarate aldolase: J4G43_021205.
- D-Glucose 1-phosphate <=> UDP-glucose. UTP + D-Glucose 1-phosphate <=> Diphosphate + UDP-glucose (R00289, EC 2.7.7.9). Catalysed by UTP--glucose-1-phosphate uridylyltransferase: galU (J4G43_046320).
- UDP-glucose <=> UDP-glucuronate. UDP-glucose + H2O + 2 NAD+ <=> UDP-glucuronate + 2 NADH + 2 H+ (R00286, EC 1.1.1.22). Catalysed by UDPglucose 6-dehydrogenase: J4G43_004185, J4G43_013115.
- 4-Carboxy-4-hydroxy-2-oxoadipate <=> Pyruvate + Oxaloacetate. 4-Carboxy-4-hydroxy-2-oxoadipate <=> Oxaloacetate + Pyruvate (R00350, EC 4.1.3.17). Catalysed by 4-hydroxy-4-methyl-2-oxoglutarate aldolase: J4G43_021205.
- O-Phospho-L-serine <=> L-Serine. O-Phospho-L-serine + H2O <=> L-Serine + Orthophosphate (R00582, EC 3.1.3.3). Catalysed by phosphoserine phosphatase: serB (J4G43_038665).
- Ethanol <=> Acetaldehyde. Ethanol + NAD+ <=> Acetaldehyde + NADH + H+ (R00754, EC 1.1.1.1). Catalysed by alcohol dehydrogenase: J4G43_002855, J4G43_040450; S-(hydroxymethyl)glutathione dehydrogenase / alcohol dehydrogenase: J4G43_037140, J4G43_048015; alcohol dehydrogenase, propanol-preferring: J4G43_005770, J4G43_016035, J4G43_023285.
- D-Fructose 1-phosphate <=> Glycerone phosphate. D-Fructose 1-phosphate <=> Glycerone phosphate + D-Glyceraldehyde (R02568, EC 4.1.2.13). Catalysed by fructose-bisphosphate aldolase, class I: J4G43_046215; fructose-bisphosphate aldolase, class II: fba.
- D-Glucose 1-phosphate <=> alpha-D-Glucose. D-Glucose 1-phosphate + H2O <=> alpha-D-Glucose + Orthophosphate (R00947, EC 3.1.3.10). Catalysed by glucose-1-phosphatase: J4G43_006765, J4G43_029140.
- alpha-D-Glucose <=> beta-D-Glucose (R01602, EC 5.1.3.3). Catalysed by aldose 1-epimerase: J4G43_018545.
- beta-D-Glucose <=> D-Glucono-1,5-lactone. beta-D-Glucose + NAD+ <=> D-Glucono-1,5-lactone + NADH + H+ (R01520, EC 1.1.1.47). Catalysed by glucose 1-dehydrogenase: J4G43_009410, J4G43_041920.
- D-Glucono-1,5-lactone <=> D-Gluconic acid. D-Glucono-1,5-lactone + H2O <=> D-Gluconic acid (R01519, EC 3.1.1.17). Catalysed by gluconolactonase: J4G43_003365, J4G43_016170, J4G43_016215, J4G43_016895, J4G43_019375, J4G43_038265, J4G43_041260.
- beta-D-Glucose <=> D-Glucono-1,5-lactone. beta-D-Glucose + NADP+ <=> D-Glucono-1,5-lactone + NADPH + H+ (R01521, EC 1.1.1.47). Catalysed by glucose 1-dehydrogenase: J4G43_009410, J4G43_041920.
- beta-D-Glucose <=> beta-D-Glucose 6-phosphate. ATP + beta-D-Glucose <=> ADP + beta-D-Glucose 6-phosphate (R01600, EC 2.7.1.2). Catalysed by glucokinase: glk (J4G43_027375).
- beta-D-Glucose <=> beta-D-Glucose 6-phosphate. Polyphosphate + beta-D-Glucose <=> Polyphosphate + beta-D-Glucose 6-phosphate (R02187, EC 2.7.1.63). Catalysed by polyphosphate glucokinase: J4G43_010605.
- alpha-D-Glucose <=> alpha-D-Glucose 6-phosphate. ATP + alpha-D-Glucose <=> ADP + alpha-D-Glucose 6-phosphate (R01786, EC 2.7.1.2). Catalysed by glucokinase: glk.
- alpha-D-Glucose <=> alpha-D-Glucose 6-phosphate. Polyphosphate + alpha-D-Glucose <=> Polyphosphate + alpha-D-Glucose 6-phosphate (R02189, EC 2.7.1.63). Catalysed by polyphosphate glucokinase: J4G43_010605.
- D-Glucose 1-phosphate <=> alpha-D-Glucose 6-phosphate (R00959, EC 5.4.2.2). Catalysed by phosphoglucomutase: pgm (J4G43_013145); phosphomannomutase / phosphoglucomutase: J4G43_004200.
- 4-Methoxybenzoate <=> 4-Hydroxybenzoate. 4-Methoxybenzoate + Reduced acceptor + Oxygen <=> 4-Hydroxybenzoate + Formaldehyde + Acceptor + H2O (R01306, EC 1.14.99.15). Catalysed by 4-methoxybenzoate monooxygenase (O-demethylating): J4G43_039075, J4G43_050840.
- Benzoyl phosphate <=> Benzoate. Benzoyl phosphate + H2O <=> Benzoate + Orthophosphate (R01421, EC 3.6.1.7). Catalysed by acylphosphatase: J4G43_031795.
- Pyridoxamine <=> Pyridoxal. Pyridoxamine + H2O + Oxygen <=> Pyridoxal + Ammonia + Hydrogen peroxide (R01710, EC 1.4.3.5). Catalysed by pyridoxamine 5'-phosphate oxidase: pdxH (J4G43_014510).
- Pyridoxine <=> Pyridoxal. Pyridoxine + Oxygen <=> Pyridoxal + Hydrogen peroxide (R01711, EC 1.4.3.5). Catalysed by pyridoxamine 5'-phosphate oxidase: pdxH.
- L-Homoserine <=> O-Phospho-L-homoserine. ATP + L-Homoserine <=> ADP + O-Phospho-L-homoserine (R01771, EC 2.7.1.39). Catalysed by homoserine kinase type II: J4G43_006240.
- O-Phospho-L-homoserine <=> L-Threonine. O-Phospho-L-homoserine + H2O <=> L-Threonine + Orthophosphate (R01466, EC 4.2.3.1). Catalysed by threonine synthase: J4G43_011280, J4G43_028910, thrC (J4G43_048545).
- L-Threonine <=> Glycine. L-Threonine <=> Glycine + Acetaldehyde (R00751, EC 4.1.2.48). Catalysed by threonine aldolase: J4G43_034210, J4G43_034700.
- L-Homoserine <=> L-Aspartate 4-semialdehyde. L-Homoserine + NAD+ <=> L-Aspartate 4-semialdehyde + NADH + H+ (R01773, EC 1.1.1.3). Catalysed by homoserine dehydrogenase: J4G43_025065.
- L-Homoserine <=> L-Aspartate 4-semialdehyde. L-Homoserine + NADP+ <=> L-Aspartate 4-semialdehyde + NADPH + H+ (R01775, EC 1.1.1.3). Catalysed by homoserine dehydrogenase: J4G43_025065.
- L-Homoserine <=> O-Succinyl-L-homoserine. Succinyl-CoA + L-Homoserine <=> CoA + O-Succinyl-L-homoserine (R01777, EC 2.3.1.46). Catalysed by homoserine O-acetyltransferase/O-succinyltransferase: J4G43_007000, J4G43_041105; homoserine O-succinyltransferase/O-acetyltransferase: J4G43_050565.
- 3-Hydroxy-9,10-secoandrosta-1,3,5(10)-triene-9,17-dione <=> 3,4-Dihydroxy-9,10-secoandrosta-1,3,5(10)-triene-9,17-dione. 3-Hydroxy-9,10-secoandrosta-1,3,5(10)-triene-9,17-dione + Reduced FMN + Oxygen <=> 3,4-Dihydroxy-9,10-secoandrosta-1,3,5(10)-triene-9,17-dione + FMN + H2O (R09819, EC 1.14.14.12). Catalysed by 3-hydroxy-9,10-secoandrosta-1,3,5(10)-triene-9,17-dione monooxygenase: J4G43_036515.
- Pectin <=> Pectate. Pectin + n H2O <=> n Methanol + Pectate (R02362, EC 3.1.1.11). Catalysed by pectinesterase: J4G43_044095.
- Pectate <=> Digalacturonate. Pectate + H2O <=> Digalacturonate + Pectate (R02360, EC 3.2.1.15). Catalysed by polygalacturonase: J4G43_044100.
- 2-Dehydro-3-deoxy-L-rhamnonate <=> 2,4-Diketo-3-deoxy-L-fuconate. 2-Dehydro-3-deoxy-L-rhamnonate + NAD+ <=> 2,4-Diketo-3-deoxy-L-fuconate + NADH + H+ (R11339, EC 1.1.1.401). Catalysed by 2-dehydro-3-deoxy-L-rhamnonate dehydrogenase (NAD+): J4G43_002850, J4G43_021855.
- 2,4-Diketo-3-deoxy-L-fuconate <=> (S)-Lactate. 2,4-Diketo-3-deoxy-L-fuconate + H2O <=> (S)-Lactate + Pyruvate (R10691, EC 3.7.1.26). Catalysed by 2,4-didehydro-3-deoxy-L-rhamnonate hydrolase: J4G43_002845, J4G43_047975.
- D-Mannonate <=> D-Fructuronate. D-Mannonate + NAD+ <=> D-Fructuronate + NADH + H+ (R02454, EC 1.1.1.57). Catalysed by fructuronate reductase: J4G43_042105.
- epsilon-Caprolactone <=> 6-Hydroxyhexanoic acid. epsilon-Caprolactone + H2O <=> 6-Hydroxyhexanoic acid (R03751, EC 3.1.1.17). Catalysed by gluconolactonase: J4G43_003365, J4G43_016170, J4G43_016215, J4G43_016895, J4G43_019375, J4G43_038265, J4G43_041260.
